Path2Models BMID000000142443: Glucosinolate biosynthesis
Organism: Francisella tularensis subsp. tularensis (strain NE061598)
3 reactions and 1 gene.
The model assigns no subsystems; reactions are grouped by the KEGG pathway of their KEGG reaction, so a group may be only a fragment of its pathway. Arrows are two-way because the pipeline did not curate directions.

1. L-Valine:2-oxoglutarate aminotransferase, EC 2.6.1.42, 2.6.1.6
   3-methyl-2-oxobutanoate + L-glutamate <=> L-valine zwitterion + 2-oxoglutarate  (intracellular)
   Genes: NE061598_01430

2. L-Isoleucine:2-oxoglutarate aminotransferase, EC 2.6.1.42, 2.6.1.67
   2-oxoglutarate + L-isoleucine zwitterion <=> (S)-3-methyl-2-oxovalerate + L-glutamate  (intracellular)
   Genes: NE061598_01430

3. L-Leucine:2-oxoglutarate aminotransferase, EC 2.6.1.42, 2.6.1.6, 2.6.1.67
   4-methyl-2-oxopentanoate + L-glutamate <=> L-leucine zwitterion + 2-oxoglutarate  (intracellular)
   Genes: NE061598_01430